Oribacterium_sp._P6A1_[OrispP6A1_FD]-draft (thh32/MiMiC2): biotin-carboxyl carrier protein assembly
Organism: Oribacterium sp. P6A1
3 reactions and 2 genes.

reaction | equation | compartment | EC | gene rule | PMID
rxn05321_c0: Acetyl-CoA carbon-dioxide ligase | Acetyl-CoA + carboxybiotin => Malonyl-CoA + BIOT | cytosol | 2.1.3.15 | scaffold00002_68250_69590 and scaffold00013_65523_66872 | -
rxn06672_c0: biotin-carboxyl-carrier-protein:carbon-dioxide ligase (ADP-forming) | ATP + H2CO3 + Holo-[carboxylase] => Phosphate + H+ + ADP + Carboxybiotin-carboxyl-carrier protein | cytosol | 6.3.4.14 | scaffold00002_68250_69590 and scaffold00013_65523_66872 | -
rxn06673_c0: Acetyl-CoA:carbon-dioxide ligase (ADP-forming) | Acetyl-CoA + Carboxybiotin-carboxyl-carrier protein => Malonyl-CoA + Holo-[carboxylase] | cytosol | 2.1.3.15 | scaffold00002_68250_69590 and scaffold00013_65523_66872 | -

Genes: scaffold00002_68250_69590, scaffold00013_65523_66872